One subsystem of C1M14 (sirno/niche_expansion_data), a genome-scale metabolic model of an organism or community that the file does not name: 14 reactions and 14 genes.
The model file names no subsystems; reactions are grouped by the subsystem or pathway that their identifiers have in BiGG, VMH, KEGG or MetaCyc, so a group may be only a fragment of its pathway.

1. Allantoate amidinohydrolase  reversible, EC 3.5.3.4
   Allantoate + H2O ⇌ (-)-Ureidoglycolate + Urea  (cytosol)

2. Phosphoribosylpyrophosphate synthetase, EC 2.7.6.1
   ATP + Alpha-D-Ribose 5-phosphate ⇌ AMP + H+ + 5-Phospho-alpha-D-ribose 1-diphosphate  (cytosol)
   Genes: SEED_fig_6666666_289154_peg_473

3. ATP phosphoribosyltransferase, EC 2.4.2.17
   ATP + 5-Phospho-alpha-D-ribose 1-diphosphate → Diphosphate + 1-(5-Phosphoribosyl)-ATP  (cytosol)
   Genes: SEED_fig_6666666_289154_peg_811

4. Phosphoribosyl-ATP pyrophosphatase, EC 3.6.1.31
   H2O + 1-(5-Phosphoribosyl)-ATP → H+ + Diphosphate + 1-(5-Phosphoribosyl)-AMP  (cytosol)
   Genes: SEED_fig_6666666_289154_peg_2459 or SEED_fig_6666666_289154_peg_818

5. Phosphoribosyl-AMP cyclohydrolase, EC 3.5.4.19
   H2O + 1-(5-Phosphoribosyl)-AMP → 1-(5-Phosphoribosyl)-5-[(5-phosphoribosylamino)methylideneamino]imidazole-4-carboxamide  (cytosol)
   Genes: SEED_fig_6666666_289154_peg_2459 or SEED_fig_6666666_289154_peg_818

6. 1-(5-phosphoribosyl)-5-[(5-phosphoribosylamino)methylideneamino)imidazole-4-carboxamide isomerase, EC 5.3.1.16
   1-(5-Phosphoribosyl)-5-[(5-phosphoribosylamino)methylideneamino]imidazole-4-carboxamide ⇌ 5-[(5-phospho-1-deoxyribulos-1-ylamino)methylideneamino]-1-(5-phosphoribosyl)imidazole-4-carboxamide  (cytosol)
   Genes: SEED_fig_6666666_289154_peg_220 or SEED_fig_6666666_289154_peg_816

7. Imidazole-glycerol-3-phosphate synthase, EC 4.1.3.-
   L-Glutamine + 5-[(5-phospho-1-deoxyribulos-1-ylamino)methylideneamino]-1-(5-phosphoribosyl)imidazole-4-carboxamide → 5-Amino-1-(5-Phospho-D-ribosyl)imidazole-4-carboxamide + D-erythro-1-(Imidazol-4-yl)glycerol 3-phosphate + L-Glutamate + H+  (cytosol)
   Genes: SEED_fig_6666666_289154_peg_815 and SEED_fig_6666666_289154_peg_817

8. Imidazoleglycerol-phosphate dehydratase, EC 4.2.1.19
   D-erythro-1-(Imidazol-4-yl)glycerol 3-phosphate → H2O + 3-(Imidazol-4-yl)-2-oxopropyl phosphate  (cytosol)
   Genes: SEED_fig_6666666_289154_peg_814

9. Histidinol-phosphate transaminase, EC 2.6.1.9
   L-Glutamate + 3-(Imidazol-4-yl)-2-oxopropyl phosphate → 2-Oxoglutarate + L-Histidinol phosphate  (cytosol)
   Genes: SEED_fig_6666666_289154_peg_1503 or SEED_fig_6666666_289154_peg_813

10. Histidinol-phosphatase, EC 3.1.3.15
   H2O + L-Histidinol phosphate → L-Histidinol + Phosphate  (cytosol)
   Genes: SEED_fig_6666666_289154_peg_814

11. Histidinol dehydrogenase, EC 1.1.1.23
   H2O + L-Histidinol + 2 NAD+ → 3 H+ + L-Histidine + 2 NADH  (cytosol)
   Genes: SEED_fig_6666666_289154_peg_812

12. Histidase r, EC 4.3.1.3
   L-Histidine → Ammonium + Urocanate  (cytosol)
   Genes: SEED_fig_6666666_289154_peg_1487

13. Urocanase, EC 4.2.1.49
   H2O + Urocanate → 4-Imidazolone-5-propanoate  (cytosol)

14. Imidazolonepropionase, EC 3.5.2.7
   H2O + 4-Imidazolone-5-propanoate → H+ + N-Formimidoyl-L-glutamate  (cytosol)
   Genes: SEED_fig_6666666_289154_peg_1621

Genes: SEED_fig_6666666_289154_peg_811, SEED_fig_6666666_289154_peg_1487, SEED_fig_6666666_289154_peg_812, SEED_fig_6666666_289154_peg_814, SEED_fig_6666666_289154_peg_1503, SEED_fig_6666666_289154_peg_813, SEED_fig_6666666_289154_peg_815, SEED_fig_6666666_289154_peg_817, SEED_fig_6666666_289154_peg_1621, SEED_fig_6666666_289154_peg_2459, SEED_fig_6666666_289154_peg_818, SEED_fig_6666666_289154_peg_220, SEED_fig_6666666_289154_peg_816, SEED_fig_6666666_289154_peg_473

Subsystem: Histidine metabolism